SRR9220429.asm1 (Gibbons-Lab/2021_microbiome_course_data): Alternate Carbon and Nitrogen source, Amines and Polyamines Metabolism
Organism: an organism or community that the file does not name
21 reactions and 14 genes.
The model file names no subsystems; reactions are grouped by the subsystem or pathway that their identifiers have in BiGG, VMH, KEGG or MetaCyc, so a group may be only a fragment of its pathway.

reaction | equation | compartment | EC | gene rule | PMID
Betaine-aldehyde dehydrogenase | Betaine aldehyde + H2O + Nicotinamide adenine dinucleotide phosphate → Glycine betaine + 2 H+ + Nicotinamide adenine dinucleotide phosphate - reduced | cytosol | 1.2.1.8 | k141_1765_58 | -
Glycine betaine demethylase | Glycine betaine + H2O + O2 → N,N-Dimethylglycine + Formaldehyde + Hydrogen peroxide | cytosol | - | k141_2594_113 | -
Dimethylglycine dehydrogenase | N,N-Dimethylglycine + H2O + Nicotinamide adenine dinucleotide ⇌ Formaldehyde + H+ + Nicotinamide adenine dinucleotide - reduced + Sarcosine | cytosol | - | k141_2428_99 and k141_310_89 | -
Sarcosine oxidase  tetrahydrofolate dependent | O2 + Sarcosine + 5,6,7,8-Tetrahydrofolate → Glycine + Hydrogen peroxide + 5,10-Methylenetetrahydrofolate | cytosol | - | k141_283_72 | -
CHOLINE-SULFATASE-RXN | Choline sulfate + H2O → Choline + H+ + Sulfate | cytosol | 3.1.6.6 | k141_317_1 | -
Creatinase | Creatine cytosol + H2O → Sarcosine + Urea | cytosol | - | k141_1749_71 | -
Carnitine 3 dehydrogenase | L-Carnitine + Nicotinamide adenine dinucleotide → 3 dehydrocarnitine + H+ + Nicotinamide adenine dinucleotide - reduced | cytosol | - | - | -
3 oxoacid CoA transferase  Succinyl CoA dehydrocarnitine | 3 dehydrocarnitine + Succinyl-CoA → 3 dehydrocarnitine coenzyme A + Succinate | cytosol | - | k141_2280_170 and k141_2280_171 | -
Glycine betaine CoA C acetyltransferase | Coenzyme A + 3 dehydrocarnitine coenzyme A ⇌ Acetyl-CoA + Glycine betaine coenzyme A | cytosol | - | k141_2569_186 | -
Glycine betaine CoA thioesterase | Glycine betaine coenzyme A + H2O → Coenzyme A + Glycine betaine + H+ | cytosol | - | - | -
Gamma glutamyl delta amino valeric acid hydrolase | Gamma glutamyl gamma delta Aminovalerate acid + H2O → 5-Aminopentanoate + L-Glutamate | cytosol | - | k141_1610_39 | -
Gamma glutamyl cadaverine synthase | 1,5-Diaminopentane + ATP + L-Glutamate → ADP + Gamma glutamyl cadaverine synthase + H+ + Phosphate | cytosol | - | k141_1610_40 | -
Gamma glutamyl cadaverine oxidase | Gamma glutamyl cadaverine synthase + H2O + O2 → Gamma glutamyl delta Aminopentanal + Hydrogen peroxide + Ammonium | cytosol | - | k141_1610_36 | -
Gamma glutamyl delta aminovalerate dehydrogenase | Gamma glutamyl delta Aminopentanal + H2O + Nicotinamide adenine dinucleotide ⇌ Gamma glutamyl gamma delta Aminovalerate acid + 2 H+ + Nicotinamide adenine dinucleotide - reduced | cytosol | - | k141_1610_37 | -
Gamma glutamyl diaminopropane synthase | 1 3 Diaminopropane + ATP + L-Glutamate → ADP + Gamma glutamyl diaminopropane + H+ + Phosphate | cytosol | - | k141_1610_40 | -
Gamma glutamyl diaminopropane oxidase | Gamma glutamyl diaminopropane + H2O + O2 → Gamma glutamyl beta Aminopropion aldehyde + Hydrogen peroxide + Ammonium | cytosol | - | k141_1610_36 | -
Gamma glutamyl beta aminopropionate dehydrogenase | Gamma glutamyl beta Aminopropion aldehyde + H2O + Nicotinamide adenine dinucleotide ⇌ Gamma glutamyl gamma beta Aminopropionate + 2 H+ + Nicotinamide adenine dinucleotide - reduced | cytosol | - | k141_1610_37 | -
Gamma glutamyl beta aminopropionic acid hydrolase | Gamma glutamyl gamma beta Aminopropionate + H2O → Beta-Alanine + L-Glutamate | cytosol | - | k141_1610_39 | -
Gamma glutamyl spermidine synthase | ATP + L-Glutamate + Spermidine → ADP + Gamma glutamyl spermidine + H+ + Phosphate | cytosol | - | k141_1610_40 | -
Gamma glutamyl spermidine oxidase | Gamma glutamyl spermidine + H2O + O2 → 1 3 Diaminopropane + Gamma-glutamyl-gamma-butyraldehyde + Hydrogen peroxide | cytosol | - | k141_1610_36 | -
Gamma glutamyl gamma aminobutyric acid dehydrogenase | Gamma-glutamyl-gamma-butyraldehyde + H2O + Nicotinamide adenine dinucleotide ⇌ Gamma-glutamyl-gamma aminobutyric acid + 2 H+ + Nicotinamide adenine dinucleotide - reduced | cytosol | - | k141_1610_37 | -